Peptide metabolism in an organism or community that the file does not name
Subsystem of Flavobacterium_sp_S21_bc17_testmultiplegenomes (TheMEMOLab/SalmonMicrobialGenomeAtlas_SMGA), a genome-scale metabolic model of an organism or community that the file does not name. It holds 18 reactions and 2 genes.

1. Hydrolysis of L-alanyl-L-aspartate
   L-alanyl-L-aspartate + H2O <=> L-alanine + L-aspartate  (cytosol)
   Genes: Flavobacterium_sp._S21_bc17__testmultiplegenomes.RAST.CDS.3168 or Flavobacterium_sp._S21_bc17__testmultiplegenomes.RAST.CDS.1892

2. Hydrolysis of L-alanyl-L-glutamine
   L-alanyl-L-glutamine + H2O <=> L-alanine + L-glutamine  (cytosol)
   Genes: Flavobacterium_sp._S21_bc17__testmultiplegenomes.RAST.CDS.3168 or Flavobacterium_sp._S21_bc17__testmultiplegenomes.RAST.CDS.1892

3. Hydrolysis of L-alanyl-L-glutamate
   L-alanyl-L-glutamate + H2O <=> L-alanine + L-glutamate  (cytosol)
   Genes: Flavobacterium_sp._S21_bc17__testmultiplegenomes.RAST.CDS.3168 or Flavobacterium_sp._S21_bc17__testmultiplegenomes.RAST.CDS.1892

4. Hydrolysis of L-alanylglycine
   L-alanylglycine + H2O <=> L-alanine + Glycine  (cytosol)
   Genes: Flavobacterium_sp._S21_bc17__testmultiplegenomes.RAST.CDS.3168 or Flavobacterium_sp._S21_bc17__testmultiplegenomes.RAST.CDS.1892

5. Hydrolysis of L-alanyl-L-histidine
   L-alanyl-L-histidine + H2O <=> L-alanine + L-histidine  (cytosol)
   Genes: Flavobacterium_sp._S21_bc17__testmultiplegenomes.RAST.CDS.3168 or Flavobacterium_sp._S21_bc17__testmultiplegenomes.RAST.CDS.1892

6. Hydrolysis of L-alanyl-L-leucine
   L-alanyl-L-leucine + H2O <=> L-alanine + L-leucine  (cytosol)
   Genes: Flavobacterium_sp._S21_bc17__testmultiplegenomes.RAST.CDS.3168 or Flavobacterium_sp._S21_bc17__testmultiplegenomes.RAST.CDS.1892

7. Hydrolysis of L-alanyl-L-threonine
   L-alanyl-L-threonine + H2O <=> L-alanine + L-threonine  (cytosol)
   Genes: Flavobacterium_sp._S21_bc17__testmultiplegenomes.RAST.CDS.3168 or Flavobacterium_sp._S21_bc17__testmultiplegenomes.RAST.CDS.1892

8. Hydrolysis of L-methionyl-L-alanine
   H2O + L-methionyl-L-alanine <=> L-alanine + L-methionine  (cytosol)
   Genes: Flavobacterium_sp._S21_bc17__testmultiplegenomes.RAST.CDS.3168 or Flavobacterium_sp._S21_bc17__testmultiplegenomes.RAST.CDS.1892

9. Hydrolysis of Glycyl-L-methionine
   Glycyl-L-methionine + H2O <=> Glycine + L-methionine  (cytosol)
   Genes: Flavobacterium_sp._S21_bc17__testmultiplegenomes.RAST.CDS.3168 or Flavobacterium_sp._S21_bc17__testmultiplegenomes.RAST.CDS.1892

10. Hydrolysis of Glycyl-L-asparagine
   Glycyl-L-asparagine + H2O <=> L-asparagine + Glycine  (cytosol)
   Genes: Flavobacterium_sp._S21_bc17__testmultiplegenomes.RAST.CDS.3168 or Flavobacterium_sp._S21_bc17__testmultiplegenomes.RAST.CDS.1892

11. Hydrolysis of Glycyl-L-aspartate
   Glycyl-L-aspartate + H2O <=> L-aspartate + Glycine  (cytosol)
   Genes: Flavobacterium_sp._S21_bc17__testmultiplegenomes.RAST.CDS.3168 or Flavobacterium_sp._S21_bc17__testmultiplegenomes.RAST.CDS.1892

12. Hydrolysis of Glycyl-L-glutamine
   Glycyl-L-glutamine + H2O <=> L-glutamine + Glycine  (cytosol)
   Genes: Flavobacterium_sp._S21_bc17__testmultiplegenomes.RAST.CDS.3168 or Flavobacterium_sp._S21_bc17__testmultiplegenomes.RAST.CDS.1892

13. Hydrolysis of Glycyl-L-glutamate
   Glycyl-L-glutamate + H2O <=> L-glutamate + Glycine  (cytosol)
   Genes: Flavobacterium_sp._S21_bc17__testmultiplegenomes.RAST.CDS.3168 or Flavobacterium_sp._S21_bc17__testmultiplegenomes.RAST.CDS.1892

14. Hydrolysis of Glycylleucine, EC 3.4.11.2
   Glycylleucine + H2O <=> Glycine + L-leucine  (cytosol)
   Genes: Flavobacterium_sp._S21_bc17__testmultiplegenomes.RAST.CDS.3168 or Flavobacterium_sp._S21_bc17__testmultiplegenomes.RAST.CDS.1892

15. Hydrolysis of Glycylphenylalanine, EC 3.4.11.2, 3.4.13
   Glycylphenylalanine + H2O <=> Glycine + L-phenylalanine  (cytosol)
   Genes: Flavobacterium_sp._S21_bc17__testmultiplegenomes.RAST.CDS.3168 or Flavobacterium_sp._S21_bc17__testmultiplegenomes.RAST.CDS.1892

16. Hydrolysis of Prolylglycine, EC 3.4.13.18
   Glycylproline + H2O <=> Glycine + L-proline  (cytosol)
   Genes: Flavobacterium_sp._S21_bc17__testmultiplegenomes.RAST.CDS.3168 or Flavobacterium_sp._S21_bc17__testmultiplegenomes.RAST.CDS.1892

17. Hydrolysis of Glycyl-L-tyrosine
   Glycyl-L-tyrosine + H2O <=> Glycine + L-tyrosine  (cytosol)
   Genes: Flavobacterium_sp._S21_bc17__testmultiplegenomes.RAST.CDS.3168 or Flavobacterium_sp._S21_bc17__testmultiplegenomes.RAST.CDS.1892

18. Gly-Cys aminopeptidase
   Gly-Cys + H2O => L-cysteine + Glycine  (cytosol)
   Genes: Flavobacterium_sp._S21_bc17__testmultiplegenomes.RAST.CDS.3168 or Flavobacterium_sp._S21_bc17__testmultiplegenomes.RAST.CDS.1892